A KEGG organism pathway
Organism: Allochromatium vinosum (Prokaryotes > Bacteria > other Gammaproteobacteria > Allochromatium)
Projected from a reference pathway through KEGG orthologs, so not all of it need apply to this organism.

Reaction sequence 1:
1) Pyruvate => (S)-2-Acetolactate. (S)-2-Acetolactate + CO2 <=> 2 Pyruvate (R00226, EC 2.2.1.6). Catalysed by acetolactate synthase I/II/III large subunit: Alvin_0948, Alvin_2602; acetolactate synthase I/III small subunit: Alvin_0949.
2) (S)-2-Acetolactate <=> 3-Hydroxy-3-methyl-2-oxobutanoic acid (R05071, EC 1.1.1.86). Catalysed by ketol-acid reductoisomerase: Alvin_0950.
3) 3-Hydroxy-3-methyl-2-oxobutanoic acid => (R)-2,3-Dihydroxy-3-methylbutanoate. (R)-2,3-Dihydroxy-3-methylbutanoate + NADP+ <=> 3-Hydroxy-3-methyl-2-oxobutanoic acid + NADPH + H+ (R04440, EC 1.1.1.86). Catalysed by ketol-acid reductoisomerase: Alvin_0950.
  Alternative to steps 2-3: (S)-2-Acetolactate => (R)-2,3-Dihydroxy-3-methylbutanoate. (R)-2,3-Dihydroxy-3-methylbutanoate + NADP+ <=> (S)-2-Acetolactate + NADPH + H+ (R04439, EC 1.1.1.86). Catalysed by ketol-acid reductoisomerase: Alvin_0950.
4) (R)-2,3-Dihydroxy-3-methylbutanoate => 3-Methyl-2-oxobutanoic acid. (R)-2,3-Dihydroxy-3-methylbutanoate <=> 3-Methyl-2-oxobutanoic acid + H2O (R04441, EC 4.2.1.9). Catalysed by dihydroxy-acid dehydratase: Alvin_1925.
5) 3-Methyl-2-oxobutanoic acid <=> L-Valine. L-Valine + 2-Oxoglutarate <=> 3-Methyl-2-oxobutanoic acid + L-Glutamate (R01214, EC 2.6.1.42). Catalysed by branched-chain amino acid aminotransferase: Alvin_2102.
6) New starting compound: 2-Oxobutanoate => (S)-2-Aceto-2-hydroxybutanoate. Pyruvate + 2-Oxobutanoate <=> (S)-2-Aceto-2-hydroxybutanoate + CO2 (R08648, EC 2.2.1.6). Catalysed by acetolactate synthase I/II/III large subunit: Alvin_0948, Alvin_2602; acetolactate synthase I/III small subunit: Alvin_0949.
7) (S)-2-Aceto-2-hydroxybutanoate <=> (R)-3-Hydroxy-3-methyl-2-oxopentanoate (R05069, EC 1.1.1.86). Catalysed by ketol-acid reductoisomerase: Alvin_0950.
8) (R)-3-Hydroxy-3-methyl-2-oxopentanoate => (R)-2,3-Dihydroxy-3-methylpentanoate. (R)-2,3-Dihydroxy-3-methylpentanoate + NADP+ <=> (R)-3-Hydroxy-3-methyl-2-oxopentanoate + NADPH + H+ (R05068, EC 1.1.1.86). Catalysed by ketol-acid reductoisomerase: Alvin_0950.
9) (R)-2,3-Dihydroxy-3-methylpentanoate => (S)-3-Methyl-2-oxopentanoic acid. (R)-2,3-Dihydroxy-3-methylpentanoate <=> (S)-3-Methyl-2-oxopentanoic acid + H2O (R05070, EC 4.2.1.9). Catalysed by dihydroxy-acid dehydratase: Alvin_1925.
10) (S)-3-Methyl-2-oxopentanoic acid <=> L-Isoleucine. L-Isoleucine + 2-Oxoglutarate <=> (S)-3-Methyl-2-oxopentanoic acid + L-Glutamate (R02199, EC 2.6.1.42). Catalysed by branched-chain amino acid aminotransferase: Alvin_2102.

Reaction sequence 2:
1) Oxaloacetate + Acetyl-CoA => Citrate. Citrate + CoA <=> Acetyl-CoA + H2O + Oxaloacetate (R00351, EC 2.3.3.1, 2.3.3.5). Catalysed by citrate synthase: Alvin_2161, Alvin_3052; 2-methylcitrate synthase: Alvin_0096.
2) Citrate => Isocitrate. Citrate <=> cis-Aconitate + H2O (R01325, EC 4.2.1.3). Catalysed by aconitate hydratase A / 2-methylisocitrate dehydratase: Alvin_1513. Then: Isocitrate <=> cis-Aconitate + H2O (R01900, EC 4.2.1.3). Catalysed by aconitate hydratase A / 2-methylisocitrate dehydratase: Alvin_1513. Alternatively: Citrate <=> Isocitrate (R01324, EC 4.2.1.3). Catalysed by aconitate hydratase A / 2-methylisocitrate dehydratase: Alvin_1513.
3) Isocitrate => 2-Oxoglutarate. Isocitrate + NADP+ <=> Oxalosuccinate + NADPH + H+ (R01899, EC 1.1.1.42). Catalysed by isocitrate dehydrogenase: Alvin_2218. Then: Oxalosuccinate <=> 2-Oxoglutarate + CO2 (R00268, EC 1.1.1.42). Catalysed by isocitrate dehydrogenase: Alvin_2218. Alternatively: Isocitrate + NADP+ <=> 2-Oxoglutarate + CO2 + NADPH + H+ (R00267, EC 1.1.1.42). Catalysed by isocitrate dehydrogenase: Alvin_2218.

Reaction sequence 3:
1) L-Glutamate => N-Acetyl-L-glutamate. Acetyl-CoA + L-Glutamate <=> CoA + N-Acetyl-L-glutamate (R00259, EC 2.3.1.1). Catalysed by glutamate N-acetyltransferase / amino-acid N-acetyltransferase: Alvin_0144; amino-acid N-acetyltransferase: Alvin_1553.
2) N-Acetyl-L-glutamate => N-Acetyl-L-glutamate 5-phosphate. ATP + N-Acetyl-L-glutamate <=> ADP + N-Acetyl-L-glutamate 5-phosphate (R02649, EC 2.7.2.8). Catalysed by acetylglutamate kinase: Alvin_2995.
3) N-Acetyl-L-glutamate 5-phosphate => N-Acetyl-L-glutamate 5-semialdehyde. N-Acetyl-L-glutamate 5-semialdehyde + Orthophosphate + NADP+ <=> N-Acetyl-L-glutamate 5-phosphate + NADPH + H+ (R03443, EC 1.2.1.38). Catalysed by N-acetyl-gamma-glutamyl-phosphate reductase: Alvin_0109.
4) N-Acetyl-L-glutamate 5-semialdehyde => N-Acetylornithine. N-Acetylornithine + 2-Oxoglutarate <=> N-Acetyl-L-glutamate 5-semialdehyde + L-Glutamate (R02283, EC 2.6.1.11). Catalysed by acetylornithine/N-succinyldiaminopimelate aminotransferase: Alvin_1921.
5) N-Acetylornithine => L-Ornithine. N-Acetylornithine + H2O <=> Acetate + L-Ornithine (R00669, EC 3.5.1.16). Catalysed by acetylornithine deacetylase: Alvin_2832. Alternatively: N-Acetylornithine + L-Glutamate <=> L-Ornithine + N-Acetyl-L-glutamate (R02282, EC 2.3.1.35). Catalysed by glutamate N-acetyltransferase / amino-acid N-acetyltransferase: Alvin_0144.

Reaction sequence 4:
1) Pyruvate => (R)-2-Methylmalate. Acetyl-CoA + Pyruvate + H2O <=> (R)-2-Methylmalate + CoA (R07399, EC 2.3.3.21). Catalysed by (R)-citramalate synthase: Alvin_2959.
2) (R)-2-Methylmalate => 2-Methylmaleate. (R)-2-Methylmalate <=> 2-Methylmaleate + H2O (R03896, EC 4.2.1.35). Catalysed by 3-isopropylmalate/(R)-2-methylmalate dehydratase large subunit: Alvin_1608; 3-isopropylmalate/(R)-2-methylmalate dehydratase small subunit: Alvin_1607.
3) 2-Methylmaleate => D-erythro-3-Methylmalate. 2-Methylmaleate + H2O <=> D-erythro-3-Methylmalate (R03898, EC 4.2.1.35). Catalysed by 3-isopropylmalate/(R)-2-methylmalate dehydratase large subunit: Alvin_1608; 3-isopropylmalate/(R)-2-methylmalate dehydratase small subunit: Alvin_1607.
4) D-erythro-3-Methylmalate => 2-Oxobutanoate. 2-Oxobutanoate + CO2 + NADH + H+ <=> D-erythro-3-Methylmalate + NAD+ (R00994, EC 1.1.1.85). Catalysed by 3-isopropylmalate dehydrogenase: Alvin_1606.

Reaction sequence 5:
1) 3-Methyl-2-oxobutanoic acid + Acetyl-CoA => alpha-Isopropylmalate. alpha-Isopropylmalate + CoA <=> Acetyl-CoA + 3-Methyl-2-oxobutanoic acid + H2O (R01213, EC 2.3.3.13). Catalysed by 2-isopropylmalate synthase: Alvin_0356, Alvin_1379.
2) alpha-Isopropylmalate => (2R,3S)-3-Isopropylmalate. alpha-Isopropylmalate <=> 2-Isopropylmaleate + H2O (R03968, EC 4.2.1.33). Catalysed by 3-isopropylmalate/(R)-2-methylmalate dehydratase large subunit: Alvin_1608; 3-isopropylmalate/(R)-2-methylmalate dehydratase small subunit: Alvin_1607. Then: (2R,3S)-3-Isopropylmalate <=> 2-Isopropylmaleate + H2O (R04001, EC 4.2.1.33). Catalysed by 3-isopropylmalate/(R)-2-methylmalate dehydratase large subunit: Alvin_1608; 3-isopropylmalate/(R)-2-methylmalate dehydratase small subunit: Alvin_1607.
3) (2R,3S)-3-Isopropylmalate => 4-Methyl-2-oxopentanoate. (2R,3S)-3-Isopropylmalate + NAD+ <=> (2S)-2-Isopropyl-3-oxosuccinate + NADH + H+ (R04426, EC 1.1.1.85). Catalysed by 3-isopropylmalate dehydrogenase: Alvin_1606. Then: 4-Methyl-2-oxopentanoate + CO2 <=> (2S)-2-Isopropyl-3-oxosuccinate (R01652). Non-enzymatic.

Reaction sequence 6:
1) Pyruvate + Thiamin diphosphate => 2-(alpha-Hydroxyethyl)thiamine diphosphate. Pyruvate + Thiamin diphosphate <=> 2-(alpha-Hydroxyethyl)thiamine diphosphate + CO2 (R00014, EC 1.2.4.1, 2.2.1.6). Catalysed by pyruvate dehydrogenase E1 component: Alvin_0805; acetolactate synthase I/II/III large subunit: Alvin_0948, Alvin_2602; acetolactate synthase I/III small subunit: Alvin_0949.
2) 2-(alpha-Hydroxyethyl)thiamine diphosphate + Enzyme N6-(lipoyl)lysine <=> [Dihydrolipoyllysine-residue acetyltransferase] S-acetyldihydrolipoyllysine + Thiamin diphosphate (R03270, EC 1.2.4.1). Catalysed by pyruvate dehydrogenase E1 component: Alvin_0805.
3) [Dihydrolipoyllysine-residue acetyltransferase] S-acetyldihydrolipoyllysine => Acetyl-CoA + Enzyme N6-(dihydrolipoyl)lysine. Acetyl-CoA + Enzyme N6-(dihydrolipoyl)lysine <=> CoA + [Dihydrolipoyllysine-residue acetyltransferase] S-acetyldihydrolipoyllysine (R02569, EC 2.3.1.12). Catalysed by pyruvate dehydrogenase E2 component (dihydrolipoyllysine-residue acetyltransferase): Alvin_0804.
  Alternative to steps 1-3: Pyruvate => Acetyl-CoA. Pyruvate + CoA + NAD+ <=> Acetyl-CoA + CO2 + NADH + H+ (R00209, EC 1.2.1.104). Catalysed by pyruvate dehydrogenase E1 component: Alvin_0805; dihydrolipoyl dehydrogenase: Alvin_0803; pyruvate dehydrogenase E2 component (dihydrolipoyllysine-residue acetyltransferase): Alvin_0804. Alternatively: 2 Reduced ferredoxin + Acetyl-CoA + CO2 + 2 H+ <=> 2 Oxidized ferredoxin + Pyruvate + CoA (R01196, EC 1.2.7.1). Catalysed by pyruvate-ferredoxin/flavodoxin oxidoreductase: Alvin_0264, Alvin_1172. Alternatively: Pyruvate + CoA + Oxidized flavodoxin <=> Acetyl-CoA + CO2 + Reduced flavodoxin (R10866, EC 1.2.8.1). Catalysed by pyruvate-ferredoxin/flavodoxin oxidoreductase: Alvin_0264, Alvin_1172.
4) Enzyme N6-(dihydrolipoyl)lysine => Enzyme N6-(lipoyl)lysine. Enzyme N6-(dihydrolipoyl)lysine + NAD+ <=> Enzyme N6-(lipoyl)lysine + NADH + H+ (R07618, EC 1.8.1.4). Catalysed by dihydrolipoyl dehydrogenase: Alvin_0803.

Further reactions:
  L-Aspartate => 4-Phospho-L-aspartate. ATP + L-Aspartate <=> ADP + 4-Phospho-L-aspartate (R00480, EC 2.7.2.4). Catalysed by aspartate kinase: Alvin_1101.
  4-Phospho-L-aspartate => L-Aspartate 4-semialdehyde. L-Aspartate 4-semialdehyde + Orthophosphate + NADP+ <=> 4-Phospho-L-aspartate + NADPH + H+ (R02291, EC 1.2.1.11). Catalysed by aspartate-semialdehyde dehydrogenase: Alvin_1605.
  Links 2-Oxoglutarate + L-Phenylalanine and L-Glutamate + Phenylpyruvate. L-Phenylalanine + 2-Oxoglutarate <=> Phenylpyruvate + L-Glutamate (R00694, EC 2.6.1.1). Catalysed by aspartate aminotransferase: Alvin_0361.
  Links 2-Oxoglutarate + L-Tyrosine and L-Glutamate + 3-(4-Hydroxyphenyl)pyruvate. L-Tyrosine + 2-Oxoglutarate <=> 3-(4-Hydroxyphenyl)pyruvate + L-Glutamate (R00734, EC 2.6.1.1). Catalysed by aspartate aminotransferase: Alvin_0361.
  2-Oxoglutarate => Succinyl-CoA. 2-Oxoglutarate + CoA + NAD+ <=> Succinyl-CoA + CO2 + NADH + H+ (R08549, EC 1.2.1.105). Catalysed by 2-oxoglutarate dehydrogenase E1 component: Alvin_0293; dihydrolipoyl dehydrogenase: Alvin_0803; 2-oxoglutarate dehydrogenase E2 component (dihydrolipoamide succinyltransferase): Alvin_0292.
  2-Oxoadipate => Glutaryl-CoA. 2-Oxoadipate + CoA + NAD+ <=> Glutaryl-CoA + CO2 + NADH + H+ (R01933, EC 1.2.1.-). Catalysed by dihydrolipoyl dehydrogenase: Alvin_0803; 2-oxoglutarate dehydrogenase E2 component (dihydrolipoamide succinyltransferase): Alvin_0292.
  3-Methyl-2-oxobutanoic acid => 2-Methylpropanoyl-CoA. 3-Methyl-2-oxobutanoic acid + CoA + NAD+ <=> 2-Methylpropanoyl-CoA + CO2 + NADH + H+ (R01210, EC 1.2.1.25). Catalysed by dihydrolipoyl dehydrogenase: Alvin_0803.
  2-Oxobutanoate <=> (S)-2-Aminobutanoate. (S)-2-Aminobutanoate + 2-Oxoglutarate <=> 2-Oxobutanoate + L-Glutamate (R10991, EC 2.6.1.42). Catalysed by branched-chain amino acid aminotransferase: Alvin_2102.
  (S)-3-Methyl-2-oxopentanoic acid => (S)-2-Methylbutanoyl-CoA. (S)-3-Methyl-2-oxopentanoic acid + CoA + NAD+ <=> (S)-2-Methylbutanoyl-CoA + CO2 + NADH + H+ (R03171, EC 1.2.1.25). Catalysed by dihydrolipoyl dehydrogenase: Alvin_0803.
  Oxaloacetate <=> L-Aspartate. L-Aspartate + 2-Oxoglutarate <=> Oxaloacetate + L-Glutamate (R00355, EC 2.6.1.1). Catalysed by aspartate aminotransferase: Alvin_0361.
  alpha-Isopropylmalate => (2R,3S)-3-Isopropylmalate. (2R,3S)-3-Isopropylmalate <=> alpha-Isopropylmalate (R10170, EC 4.2.1.33). Catalysed by 3-isopropylmalate/(R)-2-methylmalate dehydratase large subunit: Alvin_1608; 3-isopropylmalate/(R)-2-methylmalate dehydratase small subunit: Alvin_1607.
  (2R,3S)-3-Isopropylmalate => 4-Methyl-2-oxopentanoate. (2R,3S)-3-Isopropylmalate + NAD+ <=> 4-Methyl-2-oxopentanoate + CO2 + NADH + H+ (R10052, EC 1.1.1.85). Catalysed by 3-isopropylmalate dehydrogenase: Alvin_1606.
  4-Methyl-2-oxopentanoate <=> L-Leucine. L-Leucine + 2-Oxoglutarate <=> 4-Methyl-2-oxopentanoate + L-Glutamate (R01090, EC 2.6.1.42). Catalysed by branched-chain amino acid aminotransferase: Alvin_2102.
  4-Methyl-2-oxopentanoate => 3-Methylbutanoyl-CoA. 4-Methyl-2-oxopentanoate + CoA + NAD+ <=> 3-Methylbutanoyl-CoA + CO2 + NADH + H+ (R01651, EC 1.2.1.25). Catalysed by dihydrolipoyl dehydrogenase: Alvin_0803.
  L-Alanine <=> Pyruvate. L-Alanine + Glyoxylate <=> Pyruvate + Glycine (R00369, EC 2.6.1.44). Catalysed by alanine-glyoxylate transaminase / serine-glyoxylate transaminase / serine-pyruvate transaminase: Alvin_0550.
  2-(2'-Methylthio)ethylmalic acid <=> 3-(2'-Methylthio)ethylmalic acid (R08620, EC 4.2.1.170). Catalysed by 3-isopropylmalate/(R)-2-methylmalate dehydratase large subunit: Alvin_1608.
  Links 2-Oxo-5-methylthiopentanoic acid and Homomethionine. 2-Oxo-5-methylthiopentanoic acid + L-Amino acid <=> Homomethionine + 2-Oxo acid (R08622, EC 2.6.1.-). Catalysed by branched-chain amino acid aminotransferase: Alvin_2102.
  2-(3'-Methylthio)propylmalic acid <=> 3-(3'-Methylthio)propylmalic acid (R08624, EC 4.2.1.170). Catalysed by 3-isopropylmalate/(R)-2-methylmalate dehydratase large subunit: Alvin_1608.
  Links 2-Oxo-6-methylthiohexanoic acid and Dihomomethionine. 2-Oxo-6-methylthiohexanoic acid + L-Amino acid <=> Dihomomethionine + 2-Oxo acid (R08626, EC 2.6.1.-). Catalysed by branched-chain amino acid aminotransferase: Alvin_2102.
  2-(4'-Methylthio)butylmalic acid <=> 3-(4'-Methylthio)butylmalic acid (R08628, EC 4.2.1.170). Catalysed by 3-isopropylmalate/(R)-2-methylmalate dehydratase large subunit: Alvin_1608.
  2-(5'-Methylthio)pentylmalic acid <=> 3-(5'-Methylthio)pentylmalic acid (R08634, EC 4.2.1.170). Catalysed by 3-isopropylmalate/(R)-2-methylmalate dehydratase large subunit: Alvin_1608.
  2-(6'-Methylthio)hexylmalic acid <=> 3-(6'-Methylthio)hexylmalic acid (R08641, EC 4.2.1.170). Catalysed by 3-isopropylmalate/(R)-2-methylmalate dehydratase large subunit: Alvin_1608.
  2-(7'-Methylthio)heptylmalic acid <=> 3-(7'-Methylthio)heptylmalic acid (R08645, EC 4.2.1.170). Catalysed by 3-isopropylmalate/(R)-2-methylmalate dehydratase large subunit: Alvin_1608.

This pathway is 2-Oxocarboxylic acid metabolism - Allochromatium vinosum.
KEGG pathway alv01210
Class: Pathway map

Modules complete in this genome:
  Valine/isoleucine biosynthesis, pyruvate => valine / 2-oxobutanoate => isoleucine (M00019)
  Ornithine biosynthesis, glutamate => ornithine (M00028)
  Citrate cycle, first carbon oxidation, oxaloacetate => 2-oxoglutarate (M00010)
  Isoleucine biosynthesis, pyruvate => 2-oxobutanoate (M00535)
  Leucine biosynthesis, 2-oxoisovalerate => 2-oxoisocaproate (M00432)
  Pyruvate oxidation, pyruvate => acetyl-CoA (M00307)
